Biotin metabolism in an organism or community that the file does not name
Subsystem of mbry_add_from_modelseed_4.xml_gapfill_model (xinlia/BuildGEM), a genome-scale metabolic model of an organism or community that the file does not name. It holds 15 reactions.
The model file names no subsystems; reactions are grouped by the subsystem or pathway that their identifiers have in BiGG, VMH, KEGG or MetaCyc, so a group may be only a fragment of its pathway.

- Pimeloyl-CoA + L-Alanine + H+ => CoA + CO2 + 8-Amino-7-oxononanoate in the cytosol. 6-Carboxyhexanoyl-CoA:L-alanine C-carboxyhexanoyltransferase (decarboxylating) (EC 2.3.1.47), no gene assigned.
- 8-Amino-7-oxononanoate + S-Adenosyl-L-methionine => S-Adenosyl-4-methylthio-2-oxobutanoate + 7-8-Diaminononanoate in the cytosol. S-Adenosyl-L-methionine:8-amino-7-oxononanoate aminotransferase (EC 2.6.1.62), no gene assigned.
- 7-8-Diaminononanoate + ATP + CO2 => ADP + Phosphate + 3 H+ + Dethiobiotin in the cytosol. 7,8-Diaminononanoate:carbon-dioxide cyclo-ligase (EC 6.3.3.3), no gene assigned.
- S + Dethiobiotin + 2 e- + 2 S-Adenosyl-L-methionine => 2 5'-Deoxyadenosine + 2 L-Methionine + BIOT in the cytosol. dethiobiotin:sulfur sulfurtransferase (EC 2.8.1.6), no gene assigned.
- BIOT + ATP => PPi + Biotinyl-5-AMP in the cytosol. Biotin:CoA ligase (AMP-forming) (EC 6.2.1.11, 6.3.4.15, 6.3.4.11, 6.3.4.9, 6.3.4.10), no gene assigned.
- Biotinyl-5-AMP + Apo-[carboxylase] => Holo-[carboxylase] + AMP + 2 H+ in the cytosol. Biotinyl-5'-AMP:apo-[carboxylase] ligase (AMP-forming) (EC 6.3.4.9, 6.3.4.15, 6.3.4.10, 6.3.4.11), no gene assigned.
- 7-Hydroxy-7-oxoheptanoyl-[acyl-carrier protein] + L-Alanine + H+ => CO2 + 8-Amino-7-oxononanoate + ACP in the cytosol. RXN-11484 (EC 2.3.1.47), no gene assigned.
- Malonyl-CoA methyl ester + Malonyl-acyl-carrierprotein- => CO2 + ACP + 3-Ketoglutaryl-[acp] methyl ester in the cytosol. malonyl-[acyl-carrier protein]-methyl-ester:malonyl-[acyl-carrier protein] C-acyltransferase, no gene assigned.
- 3-Ketoglutaryl-[acp] methyl ester + NADPH + H+ => 3-Hydroxyglutaryl-[acp] methyl ester + NADP in the cytosol. 3-hydroxyglutaryl-[acp]-methyl-ester:NADP+ oxidoreductase, no gene assigned.
- 3-Hydroxyglutaryl-[acp] methyl ester => Enoylglutaryl-[acp] methyl ester + H2O in the cytosol. 3-hydroxyglutaryl-[acp]-methyl-ester hydro-lyase, no gene assigned.
- NADPH + H+ + Enoylglutaryl-[acp] methyl ester => Glutaryl-[acp] methyl ester + NADP in the cytosol. glutaryl-[acp]-methyl-ester:NADP+ oxidoreductase, no gene assigned.
- Malonyl-acyl-carrierprotein- + Glutaryl-[acp] methyl ester => 3-Ketopimeloyl-[acp] methyl ester + CO2 + ACP in the cytosol. glutaryl-[acp]-methyl-ester:malonyl-[acyl-carrier protein] C-acyltransferase (decarboxylating), no gene assigned.
- NADPH + H+ + 3-Ketopimeloyl-[acp] methyl ester => 3-Hydroxypimeloyl-[acp] methyl ester + NADP in the cytosol. 3-hydroxypimeloyl-[acp]-methyl-ester:NADP+ oxidoreductase, no gene assigned.
- 3-Hydroxypimeloyl-[acp] methyl ester => Enoylpimeloyl-[acp] methyl ester + H2O in the cytosol. 3-hydroxypimeloyl-[acp]-methyl-ester hydro-lyase, no gene assigned.
- NADPH + H+ + Enoylpimeloyl-[acp] methyl ester => O-[S-(6-methoxycarbonylhexanoyl)pantetheine-4'-phosphoryl]-L-serine(1-) residue + NADP in the cytosol. pimelyl-[acyl-carrier protein]-methyl-ester:NADP+ oxidoreductase, no gene assigned.